One subsystem of Path2Models BMID000000142068, a genome-scale metabolic model of Chlamydia trachomatis L2b/Ams1: 15 reactions and 22 genes.
The model assigns no subsystems; reactions are grouped by the KEGG pathway of their KEGG reaction, so a group may be only a fragment of its pathway. Arrows are two-way because the pipeline did not curate directions.

1. Succinate:CoA ligase (ADP-forming), EC 6.2.1.4, 6.2.1.5
   ADP + phosphate + succinyl-CoA(5-) <-> CoA + succinate(2-) + ATP  (intracellular)
   Genes: L2BAMS1_00874 or L2BAMS1_00875

2. Succinate:(acceptor) oxidoreductase, EC 1.3.5.1, 1.3.99.1
   H(+) + succinate(2-) + FAD <-> H(+) + FADH2 + fumarate(2-)  (intracellular)
   Genes: L2BAMS1_00618 or L2BAMS1_00619 or L2BAMS1_00620

3. (S)-malate hydro-lyase (fumarate-forming), EC 4.2.1.2
   H2O + fumarate(2-) <-> (S)-malate  (intracellular)
   Genes: L2BAMS1_00912

4. (S)-malate:NAD+ oxidoreductase, EC 1.1.1.299, 1.1.1.37, 1.1.1.38
   H(+) + NADH(2-) + oxaloacetate <-> NAD(+) + (S)-malate  (intracellular)
   Genes: L2BAMS1_00389

5. succinyl-CoA:malate CoA-transferase, EC 2.8.3.-
   succinyl-CoA(5-) + (S)-malate <-> (S)-malyl-CoA + succinate(2-)  (intracellular)
   Genes: L2BAMS1_00874 or L2BAMS1_00875

6. 5-methyltetrahydrofolate:NAD+ oxidoreductase, EC 1.5.1.20
   H(+) + NADH(2-) + (6R)-5,10-methylenetetrahydrofolate <-> 5-methyltetrahydrofolate(2-) + NAD(+)  (intracellular)

7. Acetyl-CoA:carbon-dioxide ligase (ADP-forming), EC 6.4.1.2
   H(+) + malonyl-CoA(5-) + ADP + phosphate <-> acetyl-CoA(4-) + ATP + bicarbonate  (intracellular)
   Genes: L2BAMS1_00125 or L2BAMS1_00126 or L2BAMS1_00270 or L2BAMS1_00298

8. pyruvate:ferredoxin 2-oxidoreductase (CoA-acetylating), EC 1.2.7.-, 1.2.7.1
   H(+) + CO(2) + reduced ferredoxin + acetyl-CoA(4-) <-> CoA + oxidized ferredoxin + pyruvate  (intracellular)
   Genes: L2BAMS1_00250 or L2BAMS1_00251 or L2BAMS1_00252 or L2BAMS1_00584

9. 2-oxoglutarate:ferredoxin oxidoreductase (decarboxylating), EC 1.2.7.3
   2 H(+) + CO(2) + 2 reduced ferredoxin + succinyl-CoA(5-) <-> CoA + 2 oxidized ferredoxin + 2-oxoglutarate  (intracellular)
   Genes: L2BAMS1_00056 or L2BAMS1_00057 or L2BAMS1_00414 or L2BAMS1_00584

10. ATP:pyruvate,water phosphotransferase, EC 2.7.9.2
   H2O + pyruvate + ATP <-> 2 H(+) + AMP + phosphoenolpyruvate + phosphate  (intracellular)
   Genes: L2BAMS1_00342

11. phosphate:oxaloacetate carboxy-lyase (adding phosphate;phosphoenolpyruvate-forming), EC 4.1.1.31
   H(+) + oxaloacetate + phosphate <-> CO(2) + H2O + phosphoenolpyruvate  (intracellular)
   Genes: L2BAMS1_00750

12. 5,10-methylenetetrahydrofolate:NADP+ oxidoreductase, EC 1.5.1.5
   (6R)-5,10-methylenetetrahydrofolate + NADP(+) <-> (6R)-5,10-methenyltetrahydrofolate + NADPH  (intracellular)
   Genes: L2BAMS1_00081 or MetaCyc_GJU4_82_MONOMER

13. 5,10-Methenyltetrahydrofolate 5-hydrolase (decyclizing), EC 3.5.4.9, 6.3.4.3
   H2O + (6R)-5,10-methenyltetrahydrofolate <-> H(+) + 10-formyltetrahydrofolate(2-)  (intracellular)
   Genes: L2BAMS1_00081 or MetaCyc_GJU4_82_MONOMER

14. Formate:tetrahydrofolate ligase (ADP-forming), EC 3.5.4.9, 6.3.4.3
   ATP + formate + (6S)-5,6,7,8-tetrahydrofolate <-> 10-formyltetrahydrofolate(2-) + ADP + phosphate  (intracellular)

15. citrate hydro-lyase (cis-aconitate-forming), EC 4.2.1.3, 4.2.1.4
   H2O + cis-aconitate(3-) <-> citrate  (intracellular)

Subsystem: Carbon fixation pathways in prokaryotes